483.52 (emmamglass/PATHGENN): Xylene degradation
Organism: Neisseria cinerea
5 reactions and 2 genes.
The model file names no subsystems; reactions are grouped by the subsystem or pathway that their identifiers have in BiGG, VMH, KEGG or MetaCyc, so a group may be only a fragment of its pathway.
The model names genes by KEGG entries, such as bcen:DM39_5093. These are probably homologs, not this organism's own genes.

1. rxn03603, EC 1.14.12.-
   Toluate + NADPH + O2 + H+ → 4-Methylcyclohexa-3,5-diene-1,2-cis-diol-1-carboxylic acid + NADP  (cytosol)
   Genes: bcen:DM39_5093

2. rxn03728, EC 1.14.12.-
   o-Toluate + NADH + O2 + H+ → 1,2-Dihydroxy-6-methylcyclohexa-3,5-dienecarboxylate + NAD  (cytosol)
   Genes: bcen:DM39_5093

3. benzoate 1,2-dioxygenase, EC 1.14.12.-
   NADH + O2 + H+ + Toluate → 4-Methylcyclohexa-3,5-diene-1,2-cis-diol-1-carboxylic acid + NAD  (cytosol)
   Genes: bcen:DM39_5093

4. benzoate 1,2-dioxygenase, EC 1.14.12.-
   m-toluate + NADH + O2 + H+ → 1,2-Dihydroxy-3-methylcyclohexa-3,5-dienecarboxylate + NAD  (cytosol)
   Genes: bcen:DM39_5093

5. 2-Hydroxy-5-Methyl-Cis,Cis-Muconate 2-Oxo-5-Methyl-Cis-Muconate Isomerase, EC 5.3.2.-
   2-Hydroxy-5-methyl-cis,cis-muconate ⇌ 2-Oxo-5-methyl-cis-muconate  (cytosol)
   Genes: ncz:NCTC10294_00961